Pyrimidine synthesis in Salmonella enterica subsp enterica serovar Typhimurium str STm10
Subsystem of AGORA2 Salmonella enterica subsp enterica serovar Typhimurium str STm10, a genome-scale metabolic model of Salmonella enterica subsp enterica serovar Typhimurium str STm10, version 2.01. It holds 23 reactions and 22 genes.

reaction | equation | compartment | EC | gene rule | PMID
Carbamoyl-Phosphate Synthase (Glutamine-Hydrolysing) | 2 ATP + L-glutamine + H2O + Bicarbonate → 2 ADP + Carbamoyl phosphate + L-glutamate + 2 H+ + phosphate | cytosol | 6.3.5.5 | 1218150.3.12_4.peg or 1218150.3.13_1.peg | -
aspartate carbamoyltransferase | L-aspartate + Carbamoyl phosphate → N-Carbamoyl-L-aspartate + H+ + phosphate | cytosol | 2.1.3.2 | 1218150.3.4495_5.peg | -
Dihydroorotase | (S)-dihydroorotate + H2O ⇌ N-Carbamoyl-L-aspartate + H+ | cytosol | 3.5.2.3 | 1218150.3.1108_6.peg | -
CTP Synthase (Glutamine) | ATP + L-glutamine + H2O + UTP → ADP + CTP + L-glutamate + 2 H+ + phosphate | cytosol | 6.3.4.2 | 1218150.3.2943_19.peg | -
dihydoorotic acid dehydrogenase (quinone8) | (S)-dihydroorotate + Ubiquinone-8 → Orotate + Ubiquinol-8 | cytosol | 1.3.5.2 | 1218150.3.1000_12.peg | -
Orotidine-5-phosphate pyrophosphate phosphoribosyltransferase | Orotate + 5-Phospho-alpha-D-ribose 1-diphosphate → Orotidine 5-phosphate + Diphosphate | cytosol | 2.4.2.10 | 1218150.3.3772_13.peg | -
Orotidine-5-Phosphate Decarboxylase | H+ + Orotidine 5-phosphate → CO2 + UMP | cytosol | 4.1.1.23 | 1218150.3.1696_14.peg | -
dihydroorotic acid (menaquinone-8) | (S)-dihydroorotate + Menaquinone 8 → Menaquinol 8 + Orotate | cytosol | 1.3.5.2 | 1218150.3.1000_12.peg | -
Uridine Kinase (ATP:Uridine) | ATP + Uridine → ADP + H+ + UMP | cytosol | 2.7.1.213, 2.7.1.48 | B578_RS35500 or WP_000132082.1 or (WP_000806780.1 or B578_RS48785) | -
cytidine kinase (dCTP:Cytidine) | Cytidine + dCTP → CMP + dCDP + H+ | cytosol | 2.7.1.48 | B578_RS35500 or (WP_000806780.1 or B578_RS48785) | -
cytidine kinase (dUTP:Cytidine) | Cytidine + dUTP → CMP + dUDP + H+ | cytosol | 2.7.1.48 | B578_RS35500 or (B578_RS48785 or WP_000806780.1) | -
cytidine kinase (dATP:Cytidine) | Cytidine + dATP → CMP + dADP + H+ | cytosol | 2.7.1.48 | B578_RS35500 or (B578_RS48785 or WP_000806780.1) | -
cytidine kinase (dGTP:Cytidine) | Cytidine + dGTP → CMP + dGDP + H+ | cytosol | 2.7.1.48 | B578_RS35500 or (WP_000806780.1 or B578_RS48785) | -
cytidine kinase (dTTP:Cytidine) | Cytidine + dTTP → CMP + dTDP + H+ | cytosol | 2.7.1.48 | B578_RS35500 or (B578_RS48785 or WP_000806780.1) | -
uridine kinase (GTP:Uridine) | GTP + Uridine → GDP + H+ + UMP | cytosol | 2.7.1.48 | B578_RS35500 or WP_000132082.1 or (WP_000806780.1 or B578_RS48785) | -
uridine kinase (ITP:Uridine) | ITP(3-) + Uridine → H+ + IDP(3-) + UMP | cytosol | 2.7.1.48 | B578_RS35500 or WP_000132082.1 or (WP_000806780.1 or B578_RS48785) | -
uridine kinase (UTP:Uridine) | Uridine + UTP → H+ + UDP + UMP | cytosol | 2.7.1.48 | B578_RS35500 or (WP_000806780.1 or B578_RS48785) | -
uridine kinase (dCTP:Uridine) | dCTP + Uridine → dCDP + H+ + UMP | cytosol | 2.7.1.48 | B578_RS35500 or (B578_RS48785 or WP_000806780.1) | -
uridine kinase (dUTP:Uridine) | dUTP + Uridine → dUDP + H+ + UMP | cytosol | 2.7.1.48 | B578_RS35500 or (B578_RS48785 or WP_000806780.1) | -
uridine kinase (dATP:Uridine) | dATP + Uridine → dADP + H+ + UMP | cytosol | 2.7.1.48 | B578_RS35500 or (B578_RS48785 or WP_000806780.1) | -
uridine kinase (dGTP:Uridine) | dGTP + Uridine → dGDP + H+ + UMP | cytosol | 2.7.1.48 | B578_RS35500 or (WP_000806780.1 or B578_RS48785) | -
uridine kinase (dTTP:Uridine) | dTTP + Uridine → dTDP + H+ + UMP | cytosol | 2.7.1.48 | B578_RS35500 or (B578_RS48785 or WP_000806780.1) | -
yUMP synthetase | alpha-D-Ribose 5-phosphate + uracil ⇌ H2O + Pseudouridine 5-phosphate | cytosol | 4.2.1.70 | (B578_RS28850 and B578_RS50380) or (B578_RS46055 and B578_RS32685 and (WP_000079130.1 or B578_RS42085) and B578_RS41580 and (B578_RS31150 or WP_000846319.1) and B578_RS35035) | -